Lactobacillus sp. UMNPBX11 (Tjmoutinho/Lactobacillus): Chloroalkane and chloroalkene degradation
Organism: Lactobacillus sp. UMNPBX11
3 reactions and 2 genes.
The model file names no subsystems; reactions are grouped by the subsystem or pathway that their identifiers have in BiGG, VMH, KEGG or MetaCyc, so a group may be only a fragment of its pathway.

1. trans-3-Chloro-2-propene-1-ol:NAD+ oxidoreductase, EC 1.1.1.1
   NAD + trans-3-Chloro-2-propene-1-ol <-> NADH + H+ + 3-Chloroallyl aldehyde  (cytosol)
   Genes: 2042036_._3_._peg_._908

2. cis-3-Chloro-2-propene-1-ol:NAD+ oxidoreductase, EC 1.1.1.1
   NAD + cis-3-Chloro-2-propene-1-ol <-> NADH + H+ + cis-3-Chloroallyl aldehyde  (cytosol)
   Genes: 2042036_._3_._peg_._908

3. dichloromethane chloride-lyase (adding H2O; chloride-hydrolysing; formaldehyde-forming), EC 4.5.1.3
   H2O + Dichloromethane <-> Formaldehyde + 2 H+ + 2 Cl-  (cytosol)
   Genes: 2042036_._3_._peg_._1265

Genes: 2042036_._3_._peg_._908, 2042036_._3_._peg_._1265